Path2Models BMID000000142558: Glycerophospholipid metabolism
Organism: Bacillus amyloliquefaciens IT-45
21 reactions and 19 genes.
The model assigns no subsystems; reactions are grouped by the KEGG pathway of their KEGG reaction, so a group may be only a fragment of its pathway. Arrows are two-way because the pipeline did not curate directions.

reaction | equation | compartment | EC | gene rule | PMID
CDP-diacylglycerol:L-serine 3-phosphatidyltransferase | H(+) + CMP + 3-sn-phosphatidyl-L-serine ⇌ a CDP-diacylglycerol + L-serine | intracellular | 2.7.8.8 | KSO_018310 | -
CTP:phosphatidate cytidyltransferase | H(+) + diphosphate(3-) + a CDP-diacylglycerol ⇌ H(+) + a 1,2-diacylglycerol-3-phosphate + CTP(3-) | intracellular | 2.7.7.41 | KSO_011160 | -
acyl-CoA:1-acyl-sn-glycerol-3-phosphate 2-O-acyltransferase | a 1,2-diacylglycerol-3-phosphate + CoA ⇌ 1-acyl-sn-glycerol 3-phosphate + acyl-CoA | intracellular | 2.3.1.51 | KSO_009460 or KSO_014990 | -
acyl-CoA:sn-glycerol-3-phosphate 1-O-acyltransferase | CoA + 1-acyl-sn-glycerol 3-phosphate ⇌ acyl-CoA + sn-glycerol 3-phosphate(2-) | intracellular | 2.3.1.15 | KSO_010415 or KSO_011495 | -
sn-Glycero-3-phosphoethanolamine glycerophosphohydrolase | H2O + sn-glycero-3-phosphoethanolamine zwitterion ⇌ H(+) + ethanolamine + sn-glycerol 3-phosphate(2-) | intracellular | 3.1.4.2, 3.1.4.46 | KSO_005320 or KSO_008165 or KSO_014950 or KSO_018360 | -
L-1-phosphatidylethanolamine:L-serine phosphatidyltransferase | ethanolamine + 3-sn-phosphatidyl-L-serine ⇌ sn-glycero-3-phosphoethanolamine zwitterion + L-serine | intracellular | 2.7.8.29 | KSO_018300 | -
1-Acyl-sn-glycero-3-phosphoethanolamine aldehydohydrolase | H2O + 1-acyl-sn-glycero-3-phosphoethanolamine ⇌ H(+) + sn-glycero-3-phosphoethanolamine zwitterion + fatty acid anion | intracellular | 3.1.1.5 | KSO_005310 | -
L-2-Lysophosphatidylethanolamine aldehydohydrolase | H2O + 2-acyl-sn-glycero-3-phosphoethanolamine ⇌ sn-glycero-3-phosphoethanolamine zwitterion + fatty acid anion | intracellular | 3.1.1.5 | KSO_005310 | -
R02744 | H2O + 2-acylglycerophosphocholine ⇌ H(+) + L-alpha-glycerophosphocholine + fatty acid anion | intracellular | 3.1.1.5 | KSO_005310 | -
1-Acyl-sn-glycero-3-phosphocholine acylhydrolase | H2O + 1-acylglycerophosphocholine ⇌ L-alpha-glycerophosphocholine + fatty acid anion | intracellular | 3.1.1.4, 3.1.1.5 | KSO_005310 | -
sn-Glycero-3-phosphocholine glycerophosphohydrolase | H2O + L-alpha-glycerophosphocholine ⇌ H(+) + sn-glycerol 3-phosphate(2-) + choline | intracellular | 3.1.4.2, 3.1.4.46 | KSO_005320 or KSO_008165 or KSO_014950 or KSO_018360 | -
sn-Glycerol-3-phosphate:NAD+ 2-oxidoreductase | H(+) + NADH(2-) + glycerone phosphate ⇌ sn-glycerol 3-phosphate(2-) + NAD(+) | intracellular | 1.1.1.261, 1.1.1.8, 1.1.1.94 | KSO_008925 | -
sn-Glycerol-3-phosphate:NADP+ 2-oxidoreductase | H(+) + NADPH + glycerone phosphate ⇌ NADP(+) + sn-glycerol 3-phosphate(2-) | intracellular | 1.1.1.261, 1.1.1.94 | KSO_008925 | -
sn-Glycerol-3-phosphate:(acceptor) 2-oxidoreductase | H(+) + sn-glycerol 3-phosphate(2-) + FAD ⇌ H(+) + FADH2 + glycerone phosphate | intracellular | 1.1.5.3, 1.1.99.5 | KSO_015095 | -
CDP-diacylglycerol:sn-glycerol-3-phosphate 3-phosphatidyltransferase | H(+) + CMP + 3-(3-sn-phosphatidyl)-sn-glycerol 1-phosphate ⇌ a CDP-diacylglycerol + sn-glycerol 3-phosphate(2-) | intracellular | 2.7.8.5 | KSO_010970 | -
CDP-diacylglycerol:phosphatidylglycerol 3-phosphatidyltransferase | H(+) + CMP + a cardiolipin ⇌ a CDP-diacylglycerol + sn-glycerol 3-phosphate(2-) | intracellular | 2.7.8.-, 2.7.8.5 | KSO_001835 or KSO_001855 or KSO_002155 | -
R07390 | alditol + a cardiolipin ⇌ 2 sn-glycerol 3-phosphate(2-) | intracellular | 2.7.8.- | KSO_001835 or KSO_001855 or KSO_002155 | -
Phsophatidyl-L-serine carboxy-lyase | H(+) + 3-sn-phosphatidyl-L-serine ⇌ CO(2) + sn-glycero-3-phosphoethanolamine zwitterion | intracellular | 4.1.1.65 | KSO_018300 | -
ATP:1,2-diacylglycerol 3-phosphotransferase | H(+) + a 1,2-diacylglycerol-3-phosphate + ADP ⇌ ATP + 1,2-diacyl-sn-glycerol | intracellular | 2.7.1.107 | KSO_007580 | -
1,2-diacyl-sn-glycerol 3-phosphate phosphohydrolase | 1,2-diacyl-sn-glycerol + phosphate ⇌ a 1,2-diacylglycerol-3-phosphate + H2O | intracellular | 3.1.3.4, 3.1.3.81 | KSO_007580 | -
CTP:1,2-diacyl-sn-glycerol 3-phosphotransferase | H(+) + a 1,2-diacylglycerol-3-phosphate + CDP ⇌ 1,2-diacyl-sn-glycerol + CTP(3-) | intracellular | 2.7.1.174 | KSO_007580 | -